model_Formicicum_BIT2 (pg42876/Formicicum_project): Threonine and Lysine Metabolism
Organism: an organism or community that the file does not name
12 reactions and 23 genes.
The model file names no subsystems; reactions are grouped by the subsystem or pathway that their identifiers have in BiGG, VMH, KEGG or MetaCyc, so a group may be only a fragment of its pathway.

reaction | equation | compartment | EC | gene rule | PMID
athr__L_c → acald_c + gly_c | L-Allo-threonine -> Acetaldehyde + Glycine | cytosol | - | EKF86833 | -
h2o_c + phom_c → pi_c + thr__L_c | H2O + O-Phospho-L-homoserine -> L-Threonine + Phosphate | cytosol | 4.2.3.1 | EKF85056 or EKF85495 | -
thr__L_c → acald_c + gly_c | L-Threonine -> Acetaldehyde + Glycine | cytosol | 4.1.2.5, 4.1.2.48 | EKF86833 | -
26dap_LL_c ⇌ 26dap__M_c | LL-2,6-Diaminoheptanedioate <-> Meso-2,6-Diaminoheptanedioate | cytosol | 5.1.1.7 | EKF86910 | -
26dap__M_c + h_c → co2_c + lys__L_c | H+ + Meso-2,6-Diaminoheptanedioate -> CO2 + L-Lysine | cytosol | 4.1.1.20 | EKF86909 | -
akg_c + sl26da_c ⇌ glu__L_c + sl2a6o_c | 2-Oxoglutarate + N-Succinyl-LL-2,6-diaminoheptanedioate <-> N-Succinyl-2-L-amino-6-oxoheptanedioate + L-Glutamate | cytosol | 2.6.1.17 | EKF86908 or EKF86503 or EKF85663 or EKF85467 or EKF85985 or EKF86053 or EKF86050 or EKF85227 | -
hicit_m + nad_m ⇌ h_m + nadh_m + oxag_m | Homoisocitrate + NAD+ <-> NADH + Oxaloglutarate + H+ | mitochondria | 1.1.1.286, 1.1.1.87, 1.1.1.155 | EKF85458 or EKF86826 | -
hom__L_c + nadp_c ⇌ aspsa_c + h_c + nadph_c | NADP+ + L-Homoserine <-> L-Aspartate 4-semialdehyde + H+ + NADPH | cytosol | 1.1.1.3 | EKF86639 or EKF85049 | -
aspsa_c + nadp_c + pi_c ⇌ 4pasp_c + h_c + nadph_c | L-Aspartate 4-semialdehyde + NADP+ + Phosphate <-> 4-Phospho-L-aspartate + H+ + NADPH | cytosol | 1.2.1.11 | EKF84818 or EKF86412 | -
asp__L_c + atp_c ⇌ 4pasp_c + adp_c | L-Aspartate + ATP <-> 4-Phospho-L-aspartate + ADP | cytosol | 2.7.2.4 | EKF84821 | -
aspsa_c + pyr_c → 23dhdp_c + h_c + 2.0 h2o_c | L-Aspartate 4-semialdehyde + Pyruvate -> H+ + 2,3-Dihydrodipicolinate + 2 H2O | cytosol | - | EKF84820 | -
23dhdp_c + h_c + nadph_c → nadp_c + thdp_c | H+ + 2,3-Dihydrodipicolinate + NADPH -> NADP+ + 2,3,4,5-Tetrahydrodipicolinate | cytosol | 1.3.1.26 | EKF84819 or EKF85981 | -

Genes: EKF86833, EKF85056, EKF85495, EKF86910, EKF86908, EKF86503, EKF85663, EKF85467, EKF85985, EKF86053, EKF86050, EKF85227, EKF85458, EKF86826, EKF84818, EKF86412, EKF86639, EKF85049, EKF84820, EKF84821, EKF86909, EKF84819, EKF85981